One subsystem of SRR9221893.asm1 (Gibbons-Lab/2021_microbiome_course_data), a genome-scale metabolic model of an organism or community that the file does not name: 4 reactions and 1 gene.
The model file names no subsystems; reactions are grouped by the subsystem or pathway that their identifiers have in BiGG, VMH, KEGG or MetaCyc, so a group may be only a fragment of its pathway.

reaction | equation | compartment | EC | gene rule | PMID
Alpha-glucuronidase, de-branching xylan | H2O + Xylan (4 backbone units, 1 glcur side chain) ⇌ D-Glucuronate + Xylotetraose | cytosol | - | - | -
Exo-xylosidase | 3 H2O + Xylotetraose ⇌ 4 D-Xylose | cytosol | - | k79_92_146 | -
Exo-xylosidase | 2 H2O + Xylotriose ⇌ 3 D-Xylose | cytosol | - | k79_92_146 | -
Exo-xylosidase | H2O + Xylobiose ⇌ 2 D-Xylose | cytosol | - | k79_92_146 | -

Subsystem: Xylan Metabolism